model_modified (SysBioChalmers/EnzymeConstrained_humanModels): Cholesterol biosynthesis 1 (Bloch pathway)
Organism: Homo sapiens
27 reactions and 19 genes.

1. HMR_1440, EC 1.1.1.34
   2 H+ + HMG-CoA + 2 NADPH -> (R)-mevalonate + CoA + 2 NADP+  (cytosol)
   Genes: HMGCR
   Evidence: PMID 10698924, 11108725, 12454262, 3745272, 3883347

2. HMR_1445, EC 2.7.1.36
   (R)-mevalonate + ATP -> (R)-5-phosphomevalonate + ADP + H+  (cytosol)
   Genes: MVK
   Evidence: PMID 1377680, 14730012, 11108725, 11111075, 12121718, 17180682, 7904598

3. HMR_1448, EC 2.7.4.2
   (R)-5-diphosphomevalonate + ADP <-> (R)-5-phosphomevalonate + ATP  (cytosol)
   Genes: PMVK
   Evidence: PMID 16519518, 14729858, 10191291, 11108725, 12121718, 17180682, 8663599

4. HMR_1454, EC 5.3.3.2
   isopentenyl-pPP -> dimethylallyl-PP  (cytosol)
   Genes: IDI1
   Evidence: PMID 8806705, 11108725, 12121718, 17180682

5. Farnesyl-Diphosphate:Farnesyl-Diphosphate Farnesyltransferase (HMR_1465), EC 2.5.1.21
   PPi + presqualene-PP <-> 2 farnesyl-PP  (cytosol)
   Genes: FDFT1
   Evidence: PMID 10896663, 11108725, 1527001, 17180682, 7864626, 8509416

6. Presqualene-Diphosphate Diphosphate-Lyase (Reducing, Squalene-Forming) (HMR_1467), EC 2.5.1.21
   H+ + NADPH + presqualene-PP -> NADP+ + PPi + squalene  (cytosol)
   Genes: FDFT1
   Evidence: PMID 10896663, 10449533, 1527001, 7864626, 8509416

7. HMR_1470, EC 1.14.13.132
   H+ + NADPH + O2 + squalene -> H2O + NADP+ + squalene 2,3-oxide  (cytosol)
   Genes: SQLE
   Evidence: PMID 10666321, 10484604, 11108725, 7946524, 8993542

8. HMR_1473, EC 5.4.99.7
   squalene 2,3-oxide -> lanosterol  (cytosol)
   Genes: LSS
   Evidence: PMID 8593458, 5918048, 10484604, 11108725, 7639730, 7946524, 8993542

9. Sterol 14Alpha-Demethylase (HMR_1477), EC 1.14.13.70
   H+ + lanosterol + NADPH + O2 -> 4,4-dimethyl-14alpha-hydroxymethyl-5alpha-cholesta-8,24-dien-3beta-ol + H2O + NADP+  (cytosol)
   Genes: CYP51A1

10. Sterol 14Alpha-Demethylase (HMR_1478), EC 1.14.13.70
   4,4-dimethyl-14alpha-hydroxymethyl-5alpha-cholesta-8,24-dien-3beta-ol + H+ + NADPH + O2 -> 4,4-dimethyl-14alpha-formyl-5alpha-cholesta-8,24-dien-3beta-ol + 2 H2O + NADP+  (cytosol)
   Genes: CYP51A1

11. Sterol 14Alpha-Demethylase (HMR_1479), EC 1.14.13.70
   4,4-dimethyl-14alpha-formyl-5alpha-cholesta-8,24-dien-3beta-ol + NADPH + O2 -> 4,4-dimethyl-5alpha-cholesta-8,14,24-trien-3beta-ol + formate + H2O + NADP+  (cytosol)
   Genes: CYP51A1
   Evidence: PMID 11111101

12. HMR_1484, EC 1.3.1.70
   4,4-dimethyl-5alpha-cholesta-8,14,24-trien-3beta-ol + H+ + NADPH -> 14-demethyllanosterol + NADP+  (cytosol)
   Genes: LBR or TM7SF2
   Evidence: PMID 16784888, 11969204, 7946524

13. Methylsterol Monooxygenase (HMR_1490), EC 1.14.13.72
   14-demethyllanosterol + H+ + NADPH + O2 -> 4alpha-hydroxymethyl-4beta-methyl-5alpha-cholesta-8,24-dien-3beta-ol + H2O + NADP+  (cytosol)
   Genes: MSMO1 or FAXDC2

14. Methylsterol Monooxygenase (HMR_1493), EC 1.14.13.72
   4alpha-hydroxymethyl-4beta-methyl-5alpha-cholesta-8,24-dien-3beta-ol + H+ + NADPH + O2 -> 4alpha-formyl-4beta-methyl-5alpha-cholesta-8,24-dien-3beta-ol + 2 H2O + NADP+  (cytosol)
   Genes: MSMO1 or FAXDC2

15. Methylsterol Monooxygenase (HMR_1494), EC 1.14.13.72
   4alpha-formyl-4beta-methyl-5alpha-cholesta-8,24-dien-3beta-ol + H+ + NADPH + O2 -> 4alpha-carboxy-4beta-methyl-5alpha-cholesta-8,24-dien-3beta-ol + H2O + NADP+  (cytosol)
   Genes: MSMO1 or FAXDC2

16. 3Beta-Hydroxysteroid-4Alpha-Carboxylate 3-Dehydrogenase (Decarboxylating) (HMR_1495), EC 1.1.1.170
   4alpha-carboxy-4beta-methyl-5alpha-cholesta-8,24-dien-3beta-ol + NADP+ -> 3-keto-4-methylzymosterol + CO2 + H+ + NADPH  (cytosol)
   Genes: NSDHL or MAGEA2
   Evidence: PMID 10369263, 11969204, 12837764, 14506130, 7946524

17. 3Beta-Hydroxysteroid 3-Dehydrogenase (HMR_1500), EC 1.1.1.270
   3-keto-4-methylzymosterol + 3 H+ + NADP+ <-> 4alpha-methylzymosterol + NADPH  (cytosol)
   Genes: HSD17B7
   Evidence: PMID 11969204, 10544267, 12732193, 12829805

18. Methylsterol Monooxygenase (HMR_1502), EC 1.14.13.72
   4alpha-methylzymosterol + H+ + NADPH + O2 -> 4alpha-hydroxymethyl-5alpha-cholesta-8,24-dien-3beta-ol + H2O + NADP+  (cytosol)
   Genes: MSMO1 or FAXDC2

19. Methylsterol Monooxygenase (HMR_1503), EC 1.14.13.72
   4alpha-hydroxymethyl-5alpha-cholesta-8,24-dien-3beta-ol + H+ + NADPH + O2 -> 4alpha-formyl-5alpha-cholesta-8,24-dien-3beta-ol + 2 H2O + NADP+  (cytosol)
   Genes: MSMO1 or FAXDC2

20. Methylsterol Monooxygenase (HMR_1504), EC 1.14.13.72
   4alpha-formyl-5alpha-cholesta-8,24-dien-3beta-ol + H+ + NADPH + O2 -> 4alpha-carboxy-5alpha-cholesta-8,24-dien-3beta-ol + H2O + NADP+  (cytosol)
   Genes: MSMO1 or FAXDC2

21. 3Beta-Hydroxysteroid-4Alpha-Carboxylate 3-Dehydrogenase (Decarboxylating) (HMR_1505), EC 1.1.1.170
   4alpha-carboxy-5alpha-cholesta-8,24-dien-3beta-ol + NADP+ -> 5alpha-cholesta-8,24-dien-3-one + CO2 + H+ + NADPH  (cytosol)
   Genes: NSDHL
   Evidence: PMID 14506130

22. 3Beta-Hydroxysteroid 3-Dehydrogenase (HMR_1509), EC 1.1.1.270
   5alpha-cholesta-8,24-dien-3-one + H+ + NADPH -> NADP+ + zymosterol  (cytosol)
   Genes: HSD17B7
   Evidence: PMID 11969204

23. HMR_1512, EC 5.3.3.5
   zymosterol -> 5alpha-cholesta-7,24-dien-3beta-ol  (cytosol)
   Genes: EBP
   Evidence: PMID 10391218, 10391219, 12133002, 2422166, 7946524

24. HMR 1516 (HMR_1516), EC 1.14.21.6
   5alpha-cholesta-7,24-dien-3beta-ol + H+ + NADPH + O2 -> 7-dehydrodesmosterol + 2 H2O + NADP+  (cytosol)
   Genes: SC5D
   Evidence: PMID 12189593, 12812989, 11969204

25. HMR_1519, EC 1.3.1.21
   7-dehydrodesmosterol + H+ + NADPH -> desmosterol + NADP+  (cytosol)
   Genes: DHCR7
   Evidence: PMID 9465114, 15670717, 11111101

26. HMR_1526, EC 1.3.1.72
   desmosterol + H+ + NADPH -> cholesterol + NADP+  (cytosol)
   Genes: DHCR24
   Evidence: PMID 11519011, 15670717, 7946524, 9465114

27. HMR_1496, EC 1.1.1.170
   4alpha-carboxy-4beta-methyl-5alpha-cholesta-8,24-dien-3beta-ol + NAD+ -> 3-keto-4-methylzymosterol + CO2 + H+ + NADH  (cytosol)
   Genes: NSDHL
   Evidence: PMID 14506130, 10369263, 11969204, 12837764, 7946524